Alanine and Aspartate Metabolism in Escherichia coli str. K-12 substr. MG1655
Subsystem of EciJR904TKs_sbml2_fluxbounds-fixed-v1 (JBEI/limitfluxtocore), a genome-scale metabolic model of Escherichia coli str. K-12 substr. MG1655. It holds 8 reactions and 9 genes.
The model file names no subsystems; reactions are grouped by the subsystem or pathway that their identifiers have in BiGG, VMH, KEGG or MetaCyc, so a group may be only a fragment of its pathway.

- L Alanine => D Alanine in the cytosol. alanine racemase (EC 5.1.1.1), encoded by alr.
- H2O + D Alanine + FAD => Ammonium + Pyruvate + FADH2 in the cytosol. D Amino acid dehydrogenase (EC 1.4.99.1), encoded by dadA. Closed in the default model.
- L Alanine + 2 Oxoglutarate <=> L Glutamate + Pyruvate in the cytosol. L alanine transaminase (EC 2.6.1.2), no gene assigned.
- L Aspartate + 2 Oxoglutarate <=> L Glutamate + Oxaloacetate in the cytosol. aspartate transaminase (EC 2.6.1.1), encoded by aspC.
- H2O + L Asparagine => Ammonium + L Aspartate in the cytosol. L asparaginase (EC 3.5.1.1, 3.5.1.38, 3.5.5.4), encoded by ansA or ansB or iaaA. Closed in the default model.
- H2O + L Glutamine + ATP + L Aspartate => L Glutamate + AMP + L Asparagine + Diphosphate + H in the cytosol. asparagine synthase glutamine hydrolysing (EC 6.3.5.4), encoded by asnB. Closed in the default model.
- Ammonium + ATP + L Aspartate => L Asparagine + AMP + Diphosphate + H in the cytosol. asparagine synthetase (EC 6.3.1.1, 6.3.5.4), encoded by asnA.
- L Aspartate => Fumarate + Ammonium in the cytosol. L aspartase (EC 4.3.1.1), encoded by aspA. Closed in the default model.